One subsystem of Path2Models BMID000000142777, a genome-scale metabolic model of Yersinia pestis bv. Medievalis (strain Harbin 35): 4 reactions and 7 genes.
The model assigns no subsystems; reactions are grouped by the KEGG pathway of their KEGG reaction, so a group may be only a fragment of its pathway. Arrows are two-way because the pipeline did not curate directions.

1. ATP:3-dehydro-L-gulonate 6-phosphotransferase, EC 2.7.1.53
   H(+) + 3-dehydro-L-gulonate 6-phosphate + ADP <-> ATP + 3-dehydro-L-gulonate  (intracellular)
   Genes: YPC_3652

2. L-ribulose-5-phosphate 4-epimerase, EC 5.1.3.4
   D-xylulose 5-phosphate(2-) <-> L-ribulose 5-phosphate(2-)  (intracellular)
   Genes: YPC_1860 or YPC_3643

3. L-ribulose-5-phosphate 3-epimerase, EC 5.-.-.-, 5.1.3.1, 5.1.3.22
   L-xylulose 5-phosphate(2-) <-> L-ribulose 5-phosphate(2-)  (intracellular)
   Genes: YPC_3651

4. R07671, EC 2.7.1.69
   ascorbate + Protein N(pi)-phospho-L-histidine <-> Protein histidine + L-ascorbate-6-phosphate  (intracellular)
   Genes: YPC_1538 or YPC_1540 or YPC_1542

Subsystem: Ascorbate and aldarate metabolism